Transport [erm, vm] in Saccharomyces cerevisiae S288C
Subsystem of The Consensus Genome-Scale Metabolic Model of Yeast (cltorrealba/DC_dFBA_Zenteno), a genome-scale metabolic model of Saccharomyces cerevisiae S288C. It holds 40 reactions.

1. phosphatidate (1-16:0, 2-16:1) transport, ER membrane-vacuolar membrane (r_3829)
   phosphatidate (1-16:0, 2-16:1) [endoplasmic reticulum membrane] ⇌ phosphatidate (1-16:0, 2-16:1) [vacuolar membrane]

2. phosphatidate (1-16:1, 2-16:1) transport, ER membrane-vacuolar membrane (r_3830)
   phosphatidate (1-16:1, 2-16:1) [endoplasmic reticulum membrane] ⇌ phosphatidate (1-16:1, 2-16:1) [vacuolar membrane]

3. phosphatidate (1-18:0, 2-16:1) transport, ER membrane-vacuolar membrane (r_3831)
   phosphatidate (1-18:0, 2-16:1) [endoplasmic reticulum membrane] ⇌ phosphatidate (1-18:0, 2-16:1) [vacuolar membrane]

4. phosphatidate (1-18:1, 2-16:1) transport, ER membrane-vacuolar membrane (r_3832)
   phosphatidate (1-18:1, 2-16:1) [endoplasmic reticulum membrane] ⇌ phosphatidate (1-18:1, 2-16:1) [vacuolar membrane]

5. phosphatidate (1-16:0, 2-18:1) transport, ER membrane-vacuolar membrane (r_3833)
   phosphatidate (1-16:0, 2-18:1) [endoplasmic reticulum membrane] ⇌ phosphatidate (1-16:0, 2-18:1) [vacuolar membrane]

6. phosphatidate (1-16:1, 2-18:1) transport, ER membrane-vacuolar membrane (r_3834)
   phosphatidate (1-16:1, 2-18:1) [endoplasmic reticulum membrane] ⇌ phosphatidate (1-16:1, 2-18:1) [vacuolar membrane]

7. phosphatidate (1-18:0, 2-18:1) transport, ER membrane-vacuolar membrane (r_3835)
   phosphatidate (1-18:0, 2-18:1) [endoplasmic reticulum membrane] ⇌ phosphatidate (1-18:0, 2-18:1) [vacuolar membrane]

8. phosphatidate (1-18:1, 2-18:1) transport, ER membrane-vacuolar membrane (r_3836)
   phosphatidate (1-18:1, 2-18:1) [endoplasmic reticulum membrane] ⇌ phosphatidate (1-18:1, 2-18:1) [vacuolar membrane]

9. 1-phosphatidyl-1D-myo-inositol (1-16:0, 2-16:1) transport, ER membrane-vacuolar membrane (r_3837)
   1-phosphatidyl-1D-myo-inositol (1-16:0, 2-16:1) [endoplasmic reticulum membrane] ⇌ 1-phosphatidyl-1D-myo-inositol (1-16:0, 2-16:1) [vacuolar membrane]

10. 1-phosphatidyl-1D-myo-inositol (1-16:1, 2-16:1) transport, ER membrane-vacuolar membrane (r_3838)
   1-phosphatidyl-1D-myo-inositol (1-16:1, 2-16:1) [endoplasmic reticulum membrane] ⇌ 1-phosphatidyl-1D-myo-inositol (1-16:1, 2-16:1) [vacuolar membrane]

11. 1-phosphatidyl-1D-myo-inositol (1-18:0, 2-16:1) transport, ER membrane-vacuolar membrane (r_3839)
   1-phosphatidyl-1D-myo-inositol (1-18:0, 2-16:1) [endoplasmic reticulum membrane] ⇌ 1-phosphatidyl-1D-myo-inositol (1-18:0, 2-16:1) [vacuolar membrane]

12. 1-phosphatidyl-1D-myo-inositol (1-18:1, 2-16:1) transport, ER membrane-vacuolar membrane (r_3840)
   1-phosphatidyl-1D-myo-inositol (1-18:1, 2-16:1) [endoplasmic reticulum membrane] ⇌ 1-phosphatidyl-1D-myo-inositol (1-18:1, 2-16:1) [vacuolar membrane]

13. 1-phosphatidyl-1D-myo-inositol (1-16:0, 2-18:1) transport, ER membrane-vacuolar membrane (r_3841)
   1-phosphatidyl-1D-myo-inositol (1-16:0, 2-18:1) [endoplasmic reticulum membrane] ⇌ 1-phosphatidyl-1D-myo-inositol (1-16:0, 2-18:1) [vacuolar membrane]

14. 1-phosphatidyl-1D-myo-inositol (1-16:1, 2-18:1) transport, ER membrane-vacuolar membrane (r_3842)
   1-phosphatidyl-1D-myo-inositol (1-16:1, 2-18:1) [endoplasmic reticulum membrane] ⇌ 1-phosphatidyl-1D-myo-inositol (1-16:1, 2-18:1) [vacuolar membrane]

15. 1-phosphatidyl-1D-myo-inositol (1-18:0, 2-18:1) transport, ER membrane-vacuolar membrane (r_3843)
   1-phosphatidyl-1D-myo-inositol (1-18:0, 2-18:1) [endoplasmic reticulum membrane] ⇌ 1-phosphatidyl-1D-myo-inositol (1-18:0, 2-18:1) [vacuolar membrane]

16. 1-phosphatidyl-1D-myo-inositol (1-18:1, 2-18:1) transport, ER membrane-vacuolar membrane (r_3844)
   1-phosphatidyl-1D-myo-inositol (1-18:1, 2-18:1) [endoplasmic reticulum membrane] ⇌ 1-phosphatidyl-1D-myo-inositol (1-18:1, 2-18:1) [vacuolar membrane]

17. phosphatidyl-L-serine (1-16:0, 2-16:1) transport, ER membrane-vacuolar membrane (r_3845)
   phosphatidyl-L-serine (1-16:0, 2-16:1) [endoplasmic reticulum membrane] ⇌ phosphatidyl-L-serine (1-16:0, 2-16:1) [vacuolar membrane]

18. phosphatidyl-L-serine (1-16:1, 2-16:1) transport, ER membrane-vacuolar membrane (r_3846)
   phosphatidyl-L-serine (1-16:1, 2-16:1) [endoplasmic reticulum membrane] ⇌ phosphatidyl-L-serine (1-16:1, 2-16:1) [vacuolar membrane]

19. phosphatidyl-L-serine (1-18:0, 2-16:1) transport, ER membrane-vacuolar membrane (r_3847)
   phosphatidyl-L-serine (1-18:0, 2-16:1) [endoplasmic reticulum membrane] ⇌ phosphatidyl-L-serine (1-18:0, 2-16:1) [vacuolar membrane]

20. phosphatidyl-L-serine (1-18:1, 2-16:1) transport, ER membrane-vacuolar membrane (r_3848)
   phosphatidyl-L-serine (1-18:1, 2-16:1) [endoplasmic reticulum membrane] ⇌ phosphatidyl-L-serine (1-18:1, 2-16:1) [vacuolar membrane]

21. phosphatidyl-L-serine (1-16:0, 2-18:1) transport, ER membrane-vacuolar membrane (r_3849)
   phosphatidyl-L-serine (1-16:0, 2-18:1) [endoplasmic reticulum membrane] ⇌ phosphatidyl-L-serine (1-16:0, 2-18:1) [vacuolar membrane]

22. phosphatidyl-L-serine (1-16:1, 2-18:1) transport, ER membrane-vacuolar membrane (r_3850)
   phosphatidyl-L-serine (1-16:1, 2-18:1) [endoplasmic reticulum membrane] ⇌ phosphatidyl-L-serine (1-16:1, 2-18:1) [vacuolar membrane]

23. phosphatidyl-L-serine (1-18:0, 2-18:1) transport, ER membrane-vacuolar membrane (r_3851)
   phosphatidyl-L-serine (1-18:0, 2-18:1) [endoplasmic reticulum membrane] ⇌ phosphatidyl-L-serine (1-18:0, 2-18:1) [vacuolar membrane]

24. phosphatidyl-L-serine (1-18:1, 2-18:1) transport, ER membrane-vacuolar membrane (r_3852)
   phosphatidyl-L-serine (1-18:1, 2-18:1) [endoplasmic reticulum membrane] ⇌ phosphatidyl-L-serine (1-18:1, 2-18:1) [vacuolar membrane]

25. phosphatidylethanolamine (1-16:0, 2-16:1) transport, vacuolar membrane-ER membrane (r_3853)
   phosphatidylethanolamine (1-16:0, 2-16:1) [vacuolar membrane] ⇌ phosphatidylethanolamine (1-16:0, 2-16:1) [endoplasmic reticulum membrane]

26. phosphatidylethanolamine (1-16:1, 2-16:1) transport, vacuolar membrane-ER membrane (r_3854)
   phosphatidylethanolamine (1-16:1, 2-16:1) [vacuolar membrane] ⇌ phosphatidylethanolamine (1-16:1, 2-16:1) [endoplasmic reticulum membrane]

27. phosphatidylethanolamine (1-18:0, 2-16:1) transport, vacuolar membrane-ER membrane (r_3855)
   phosphatidylethanolamine (1-18:0, 2-16:1) [vacuolar membrane] ⇌ phosphatidylethanolamine (1-18:0, 2-16:1) [endoplasmic reticulum membrane]

28. phosphatidylethanolamine (1-18:1, 2-16:1) transport, vacuolar membrane-ER membrane (r_3856)
   phosphatidylethanolamine (1-18:1, 2-16:1) [vacuolar membrane] ⇌ phosphatidylethanolamine (1-18:1, 2-16:1) [endoplasmic reticulum membrane]

29. phosphatidylethanolamine (1-16:0, 2-18:1) transport, vacuolar membrane-ER membrane (r_3857)
   phosphatidylethanolamine (1-16:0, 2-18:1) [vacuolar membrane] ⇌ phosphatidylethanolamine (1-16:0, 2-18:1) [endoplasmic reticulum membrane]

30. phosphatidylethanolamine (1-16:1, 2-18:1) transport, vacuolar membrane-ER membrane (r_3858)
   phosphatidylethanolamine (1-16:1, 2-18:1) [vacuolar membrane] ⇌ phosphatidylethanolamine (1-16:1, 2-18:1) [endoplasmic reticulum membrane]

31. phosphatidylethanolamine (1-18:0, 2-18:1) transport, vacuolar membrane-ER membrane (r_3859)
   phosphatidylethanolamine (1-18:0, 2-18:1) [vacuolar membrane] ⇌ phosphatidylethanolamine (1-18:0, 2-18:1) [endoplasmic reticulum membrane]

32. phosphatidylethanolamine (1-18:1, 2-18:1) transport, vacuolar membrane-ER membrane (r_3860)
   phosphatidylethanolamine (1-18:1, 2-18:1) [vacuolar membrane] ⇌ phosphatidylethanolamine (1-18:1, 2-18:1) [endoplasmic reticulum membrane]

33. 1-phosphatidyl-1D-myo-inositol 3-phosphate (1-16:0, 2-16:1) transport, vacuolar membrane-ER membrane (r_3861)
   1-phosphatidyl-1D-myo-inositol 3-phosphate (1-16:0, 2-16:1) [vacuolar membrane] ⇌ 1-phosphatidyl-1D-myo-inositol 3-phosphate (1-16:0, 2-16:1) [endoplasmic reticulum membrane]

34. 1-phosphatidyl-1D-myo-inositol 3-phosphate (1-16:1, 2-16:1) transport, vacuolar membrane-ER membrane (r_3862)
   1-phosphatidyl-1D-myo-inositol 3-phosphate (1-16:1, 2-16:1) [vacuolar membrane] ⇌ 1-phosphatidyl-1D-myo-inositol 3-phosphate (1-16:1, 2-16:1) [endoplasmic reticulum membrane]

35. 1-phosphatidyl-1D-myo-inositol 3-phosphate (1-18:0, 2-16:1) transport, vacuolar membrane-ER membrane (r_3863)
   1-phosphatidyl-1D-myo-inositol 3-phosphate (1-18:0, 2-16:1) [vacuolar membrane] ⇌ 1-phosphatidyl-1D-myo-inositol 3-phosphate (1-18:0, 2-16:1) [endoplasmic reticulum membrane]

36. 1-phosphatidyl-1D-myo-inositol 3-phosphate (1-18:1, 2-16:1) transport, vacuolar membrane-ER membrane (r_3864)
   1-phosphatidyl-1D-myo-inositol 3-phosphate (1-18:1, 2-16:1) [vacuolar membrane] ⇌ 1-phosphatidyl-1D-myo-inositol 3-phosphate (1-18:1, 2-16:1) [endoplasmic reticulum membrane]

37. 1-phosphatidyl-1D-myo-inositol 3-phosphate (1-16:0, 2-18:1) transport, vacuolar membrane-ER membrane (r_3865)
   1-phosphatidyl-1D-myo-inositol 3-phosphate (1-16:0, 2-18:1) [vacuolar membrane] ⇌ 1-phosphatidyl-1D-myo-inositol 3-phosphate (1-16:0, 2-18:1) [endoplasmic reticulum membrane]

38. 1-phosphatidyl-1D-myo-inositol 3-phosphate (1-16:1, 2-18:1) transport, vacuolar membrane-ER membrane (r_3866)
   1-phosphatidyl-1D-myo-inositol 3-phosphate (1-16:1, 2-18:1) [vacuolar membrane] ⇌ 1-phosphatidyl-1D-myo-inositol 3-phosphate (1-16:1, 2-18:1) [endoplasmic reticulum membrane]

39. 1-phosphatidyl-1D-myo-inositol 3-phosphate (1-18:0, 2-18:1) transport, vacuolar membrane-ER membrane (r_3867)
   1-phosphatidyl-1D-myo-inositol 3-phosphate (1-18:0, 2-18:1) [vacuolar membrane] ⇌ 1-phosphatidyl-1D-myo-inositol 3-phosphate (1-18:0, 2-18:1) [endoplasmic reticulum membrane]

40. 1-phosphatidyl-1D-myo-inositol 3-phosphate (1-18:1, 2-18:1) transport, vacuolar membrane-ER membrane (r_3868)
   1-phosphatidyl-1D-myo-inositol 3-phosphate (1-18:1, 2-18:1) [vacuolar membrane] ⇌ 1-phosphatidyl-1D-myo-inositol 3-phosphate (1-18:1, 2-18:1) [endoplasmic reticulum membrane]